AGORA2 Staphylococcus epidermidis VCU065: N-glycan degradation
Organism: Staphylococcus epidermidis VCU065
3 reactions and 2 genes.

1. CMP-N-acetylneuraminate:alpha-N-acetylneuraminyl-2,3-beta-D-galactoside alpha-2,8-N-acetylneuraminyltransferase
   CMP-N-acetyl-beta-neuraminate(2-) + alpha-N-acetylneuraminosyl-(2->3)-beta-D-galactosyl-(1->4)-beta-D-glucosylceramide(1-) <=> CMP + GD3 + H+  (cytosol)
   Genes: SEVCU065_RS06675

2. CMP-N-acetylneuraminate:alpha-N-acetylneuraminyl-2,3-beta-D-galactoside alpha-2,8-N-acetylneuraminyltransferase
   alpha-N-Acetylneuraminyl-2,3-beta-D-galactosyl-R + CMP-N-acetyl-beta-neuraminate(2-) <=> alpha-N-Acetylneuraminyl-2,8-alpha-N-acetylneuraminyl-2,3-beta-D- galactosyl-R + CMP + H+  (cytosol)
   Genes: SEVCU065_RS06675

3. D-Galactosyl-N-acetyl-D-galactosaminyl-(N-acetylneuraminyl)-D- galactosyl-D-glucosylceramide galactohydrolase
   ganglioside GM1 + H2O <=> N-Acetyl-D-galactosaminyl-1,4-beta-N-acetylneuraminyl-2,3-alpha-D- galactosyl-1,4-beta-D-glucosylceramide + D-Galactose  (cytosol)
   Genes: SEVCU065_RS04240

Genes: SEVCU065_RS06675, SEVCU065_RS04240